One subsystem of 2014_08_09_imbalanced_rxns (marichards/methanococcus), a genome-scale metabolic model of an organism or community that the file does not name: 14 reactions and 10 genes.
The model file names no subsystems; reactions are grouped by the subsystem or pathway that their identifiers have in BiGG, VMH, KEGG or MetaCyc, so a group may be only a fragment of its pathway.

1. 3-Carboxy-3-hydroxy-4-methylpentanoate 3-methyl-2-oxobutanoate-lyase, EC 2.3.3.13, 4.1.3.12
   Acetyl-CoA + H2O + 3-Methyl-2-oxobutanoate → H + CoA + 2-Isopropylmalate  (cytosol)
   Genes: mmp1063

2. 2-Isopropylmalate hydro-lyase, EC 4.2.1.33
   2-Isopropylmalate ⇌ H2O + 2-Isopropylmaleate  (cytosol)
   Genes: mmp0136 or mmp1149

3. 3-Isopropylmalate hydro-lyase, EC 4.2.1.33
   3-Isopropylmalate ⇌ H2O + 2-Isopropylmaleate  (cytosol)
   Genes: mmp1149 and mmp0136

4. (R)-2,3-Dihydroxy-3-methylpentanoate hydro-lyase, EC 4.2.1.9
   2_3-Dihydroxy-3-methylvalerate → H2O + 3MOP  (cytosol)
   Genes: mmp0318

5. 3-Isopropylmalate:NAD+ oxidoreductase, EC 1.1.1.85
   NAD + 3-Isopropylmalate ⇌ H + NADH + 2-isopropyl-3-oxosuccinate  (cytosol)
   Genes: mmp0539

6. 2-Oxo-4-methyl-3-carboxypentanoate decarboxylation
   H + 2-isopropyl-3-oxosuccinate → CO2 + 4MOP  (cytosol)

7. (R)-2,3-Dihydroxy-3-methylpentanoate:NADP+ oxidoreductase, EC 1.1.1.86
   NADP + 2_3-Dihydroxy-3-methylvalerate ⇌ H + NADPH + R-3-Hydroxy-3-methyl-2-oxopentanoate  (cytosol)
   Genes: mmp0654

8. (S)-2-Aceto-2-hydroxybutanoate:NADP+ oxidoreductase (isomerizing), EC 1.1.1.86, 5.4.99.3
   2-Aceto-2-hydroxybutanoate ⇌ R-3-Hydroxy-3-methyl-2-oxopentanoate  (cytosol)
   Genes: mmp0654

9. (R)-2,3-Dihydroxy-3-methylbutanoate:NADP+ oxidoreductase, EC 1.1.1.86
   NADP + 2_3-Dihydroxy-isovalerate ⇌ H + NADPH + 2-Oxo-3-hydroxyisovalerate  (cytosol)
   Genes: mmp0654

10. Citramalate_synthase, EC 2.3.1.182
   Acetyl-CoA + H2O + Pyruvate → H + CoA + Citramalate  (cytosol)
   Genes: mmp1018

11. (R)-2-Methylmalate hydro-lyase, EC 4.2.1.35
   Citramalate ⇌ H2O + Citraconate  (cytosol)
   Genes: mmp1149

12. Isopropylmalate_isomerase
   H2O + Citraconate ⇌ D-erythro-3-methylmalate  (cytosol)
   Genes: mmp1480

13. Methylmalate_dehydrogenase, EC 1.1.1.85
   NAD + D-erythro-3-methylmalate ⇌ CO2 + NADH + 2-Oxobutyrate  (cytosol)
   Genes: mmp0539

14. 2-aceto-2-hydroxybutanoate synthase, EC 2.2.1.6
   H + Pyruvate + 2-Oxobutyrate → CO2 + 2-Aceto-2-hydroxybutanoate  (cytosol)
   Genes: mmp0650 or mmp0651

Subsystem: Valine, leucine and isoleucine biosynthesis